AGORA2 Staphylococcus aureus M0478: Nucleotide interconversion
Organism: Staphylococcus aureus M0478
67 reactions and 31 genes.

- 2,3-cyclic UMP(1-) + H2O → 3-UMP(2-) + H+ in the cytosol. 2,3-Cyclic UMP 3-nucleotidohydrolase (EC 3.1.4.16), encoded by U19_RS08420 or U19_RS04215. MetaNetX MNXR34.
- 2,3-Cyclic CMP + H2O → 3-cmp + H+ in the cytosol. 2,3-Cyclic CMP 3-nucleotidohydrolase (EC 3.1.4.16), encoded by U19_RS08420 or U19_RS04215. MetaNetX MNXR35.
- 2,3-Cyclic AMP + H2O → 3-AMP(2-) + H+ in the cytosol. 2,3-Cyclic AMP 3-nucleotidohydrolase (EC 3.1.4.16), encoded by U19_RS04215 or U19_RS08420. MetaNetX MNXR36.
- 2,3-Cyclic GMP + H2O → 3-GMP + H+ in the cytosol. 2,3-Cyclic GMP 3-nucleotidohydrolase (EC 3.1.4.16), encoded by U19_RS08420 or U19_RS04215. MetaNetX MNXR37.
- AMP + ATP ⇌ 2 ADP in the cytosol. Adenylate Kinase (EC 2.7.4.3), encoded by 1157033.3.2075_17.peg. Rhea 12976; KEGG R00127; MetaNetX MNXR95450.
- AMP + triphosphate(5-) ⇌ ADP + Diphosphate in the cytosol. adenylate kinase (Inorganic triphosphate) (EC 2.7.4.3), encoded by U19_RS14525. MetaNetX MNXR480.
- AMP + GTP ⇌ ADP + GDP in the cytosol. Adentylate Kinase (GTP) (EC 2.7.4.10, 2.7.4.4), encoded by 1157033.3.2075_17.peg. MetaNetX MNXR95452.
- ATP → 3,5-cyclic AMP(1-) + Diphosphate in the cytosol. Adenylate Cyclase (EC 4.6.1.1), encoded by U19_RS08320 or U19_RS08320. Rhea 15392; KEGG R00089; MetaNetX MNXR95444.
- ADPribose + H2O → AMP + 2 H+ + alpha-D-Ribose 5-phosphate in the cytosol. ADPribose Diphosphatase (EC 3.6.1.13), encoded by U19_RS11185. MetaNetX MNXR95480.
- H2O + adenosine 3,5-bismonophosphate(4-) → AMP + phosphate in the cytosol. 3, 5-Bisphosphate Nucleotidase (EC 3.1.3.7, 3.1.3.97), no gene assigned. Rhea 10043; KEGG R00188; MetaNetX MNXR96321.
- ATP + Cytidine → ADP + CMP + H+ in the cytosol. ATPcytidine 5-Phosphotransferase (EC 2.7.1.213, 2.7.1.48), encoded by U19_RS11735. Rhea 24677; KEGG R00513; MetaNetX MNXR97041.
- Cytidine + GTP → CMP + GDP + H+ in the cytosol. cytidine kinase (GTP) (EC 2.7.1.213, 2.7.1.48), encoded by U19_RS11735. Rhea 28165; KEGG R00517; MetaNetX MNXR97042.
- ATP + CMP ⇌ ADP + CDP in the cytosol. Cytidylate Kinase (CMP) (EC 2.7.4.14, 2.7.4.25), encoded by U19_RS10780. Rhea 11603; KEGG R00512; MetaNetX MNXR97047.
- AMP + CTP ⇌ ADP + CDP in the cytosol. adenylate kinase (CTP), encoded by 1157033.3.2075_17.peg.
- ATP + CDP ⇌ ADP + CTP in the cytosol. Nucleoside-Diphosphate Kinase (ATP:CDP) (EC 2.7.4.6), encoded by U19_RS10740. Rhea 25240; KEGG R00570; MetaNetX MNXR101936.
- CTP + Reduced thioredoxin → dCTP + H2O + Oxidized thioredoxin in the cytosol. ribonucleoside-triphosphate reductase (CTP) (EC 1.17.4.2), encoded by U19_RS16425. KEGG R02022; MetaNetX MNXR104076.
- AMP + dCTP ⇌ ADP + dCDP in the cytosol. adenylate kinase (dCTP), encoded by 1157033.3.2075_17.peg.
- ATP + dCMP ⇌ ADP + dCDP in the cytosol. Cytidylate Kinase (dCMP) (EC 2.7.4.13, 2.7.4.14, 2.7.4.25), encoded by U19_RS10780. Rhea 25097; KEGG R01665; MetaNetX MNXR97053.
- ATP + dCDP ⇌ ADP + dCTP in the cytosol. Nucleoside-Diphosphate Kinase (ATP:dCDP) (EC 2.7.4.6), encoded by U19_RS10740. Rhea 27681; KEGG R02326; MetaNetX MNXR101939.
- CDP + Reduced thioredoxin → dCDP + H2O + Oxidized thioredoxin in the cytosol. Ribonucleoside-Diphosphate Reductase (CDP) (EC 1.17.4.1), encoded by U19_RS07090 and U19_RS07085 and U19_RS07095. KEGG R02024; MetaNetX MNXR104064.
- ATP + Deoxyuridine → ADP + dUMP + H+ in the cytosol. Deoxyuridine Kinase (ATP:Deoxyuridine) (EC 2.7.1.145, 2.7.1.21), encoded by U19_RS13985. Rhea 28209; KEGG R02099; MetaNetX MNXR97817.
- dUMP + 5,10-Methylenetetrahydrofolate → 7,8-Dihydrofolate + dTMP in the cytosol. Thymidylate Synthase (EC 2.1.1.45), encoded by 1157033.3.1302_20.peg or 1157033.3.2648_20.peg. KEGG R02101; MetaNetX MNXR104889.
- ATP + dTMP → ADP + dTDP in the cytosol. DTMP Kinase (EC 2.7.4.12, 2.7.4.13, 2.7.4.9), encoded by U19_RS05750. Rhea 13520; KEGG R02094; MetaNetX MNXR97804.
- AMP + dTTP ⇌ ADP + dTDP in the cytosol. adenylate kinase (dTTP), encoded by 1157033.3.2075_17.peg.
- ATP + dTDP ⇌ ADP + dTTP in the cytosol. Nucleoside-Diphosphate Kinase (ATP:dTDP) (EC 2.7.4.6), encoded by U19_RS10740. Rhea 27685; KEGG R02093; MetaNetX MNXR101937.
- Deoxyuridine + phosphate ⇌ 2-Deoxy-D-ribose 1-phosphate + uracil in the cytosol. Deoxyuridine Phosphorylase (EC 2.4.2.1, 2.4.2.2, 2.4.2.3, 2.4.2.4), encoded by (U19_RS04170 or U19_RS14080) or U19_RS14070. Rhea 22827; KEGG R02484; MetaNetX MNXR97818.
- H2O + Inosine → Hypoxanthine + D-ribose in the cytosol. Inosine hydrolase (EC 3.2.2.8), encoded by U19_RS04695. MetaNetX MNXR69281.
- ATP + GDP ⇌ ADP + GTP in the cytosol. Nucleoside-Diphosphate Kinase (ATP:GDP) (EC 2.7.4.6), encoded by U19_RS10740. Rhea 27689; KEGG R00330; MetaNetX MNXR96119.
- ATP + UDP ⇌ ADP + UTP in the cytosol. Nucleoside-Diphosphate Kinase (ATP:UDP) (EC 2.7.4.6), encoded by 1157033.3.1343_16.peg. Rhea 25101; KEGG R00156; MetaNetX MNXR101935.
- ATP + Ammonium + UTP → ADP + CTP + 2 H+ + phosphate in the cytosol. CTP Synthase (NH3) (EC 6.3.4.2), encoded by U19_RS14025. Rhea 16600; KEGG R00571; MetaNetX MNXR96944.
- Cytidine + UTP → CMP + H+ + UDP in the cytosol. UTPcytidine 5-phosphotransferase (EC 2.7.1.48), encoded by U19_RS11735. MetaNetX MNXR73672.
- Reduced thioredoxin + UTP → dUTP + H2O + Oxidized thioredoxin in the cytosol. ribonucleoside-triphosphate reductase (UTP) (EC 1.17.4.2), encoded by U19_RS16425. KEGG R02023; MetaNetX MNXR104079.
- AMP + dUTP ⇌ ADP + dUDP in the cytosol. adenylate kinase (dUTP), encoded by 1157033.3.2075_17.peg.
- ATP + dUDP ⇌ ADP + dUTP in the cytosol. Nucleoside-Diphosphate Kinase (ATP:dUDP) (EC 2.7.4.6), encoded by U19_RS10740. Rhea 28585; KEGG R02331; MetaNetX MNXR101938.
- AMP + UTP ⇌ ADP + UDP in the cytosol. Uridine triphosphate:AMP phosphotransferase (EC 2.7.4.10), encoded by 1157033.3.2075_17.peg. MetaNetX MNXR73615.
- AMP + H2O → Adenosine + phosphate in the cytosol. 5-Nucleotidase (AMP) (EC 3.1.3.5), encoded by U19_RS17025. Rhea 29378; KEGG R00183; MetaNetX MNXR102037.
- Adenosine + phosphate ⇌ Adenine + alpha-D-Ribose 1-phosphate in the cytosol. Purine-Nucleoside Phosphorylase (Adenosine) (EC 2.4.2.1), encoded by U19_RS04170 or U19_RS14080. Rhea 27645; KEGG R01561; MetaNetX MNXR103343.
- phosphate + xanthosine ⇌ alpha-D-Ribose 1-phosphate + Xanthine in the cytosol. Purine-Nucleoside Phosphorylase (Xanthosine) (EC 2.4.2.-, 2.4.2.1), encoded by U19_RS14080 or U19_RS04170. Rhea 27641; KEGG R02297; MetaNetX MNXR103349.
- ADP + Reduced thioredoxin → dADP + H2O + Oxidized thioredoxin in the cytosol. Ribonucleoside-Diphosphate Reductase (ADP) (EC 1.17.4.1), encoded by U19_RS07090 and U19_RS07095 and U19_RS07085. KEGG R02017; MetaNetX MNXR104060.
- AMP + dATP ⇌ ADP + dADP in the cytosol. adenylate kinase (dATP), encoded by 1157033.3.2075_17.peg.
- dATP + GMP ⇌ dADP + GDP in the cytosol. guanylate kinase (GMPdATP) (EC 2.7.4.8), encoded by U19_RS09465. MetaNetX MNXR69139.
- ATP + dADP ⇌ ADP + dATP in the cytosol. Nucleoside-Diphosphate Kinase (ATP:dADP) (EC 2.7.4.6), encoded by U19_RS10740. Rhea 27677; KEGG R01137; MetaNetX MNXR101940.
- ATP + dAMP(2-) ⇌ ADP + dADP in the cytosol. ATP:AMP Phosphotransferase Ec:2.7.4.11, encoded by U19_RS14525. MetaNetX MNXR68634.
- GDP + Reduced thioredoxin → dGDP + H2O + Oxidized thioredoxin in the cytosol. Ribonucleoside-Diphosphate Reductase (GDP) (EC 1.17.4.1), encoded by U19_RS07090 and U19_RS07095 and U19_RS07085. KEGG R02019; MetaNetX MNXR104062.
- AMP + dGTP ⇌ ADP + dGDP in the cytosol. adenylate kinase (dGTP), encoded by 1157033.3.2075_17.peg.
- ATP + dGMP ⇌ ADP + dGDP in the cytosol. Deoxyguanylate Kinase (dGMP:ATP) (EC 2.7.4.12, 2.7.4.13, 2.7.4.8), encoded by U19_RS09465. Rhea 12700; KEGG R02090; MetaNetX MNXR97320.
- ATP + dGDP ⇌ ADP + dGTP in the cytosol. Nucleoside-Diphosphate Kinase (ATP:dGDP) (EC 2.7.4.6), encoded by U19_RS10740. Rhea 27693; KEGG R01857; MetaNetX MNXR96118.
- Reduced thioredoxin + UDP → dUDP + H2O + Oxidized thioredoxin in the cytosol. Ribonucleoside-Diphosphate Reductase (UDP) (EC 1.17.4.1), encoded by U19_RS07090 and U19_RS07085 and U19_RS07095. KEGG R02018; MetaNetX MNXR104066.
- ATP + Reduced thioredoxin → dATP + H2O + Oxidized thioredoxin in the cytosol. ribonucleoside-triphosphate reductase (ATP) (EC 1.17.4.2), encoded by U19_RS16425. KEGG R02014; MetaNetX MNXR104070.
- GTP + Reduced thioredoxin → dGTP + H2O + Oxidized thioredoxin in the cytosol. ribonucleoside-triphosphate reductase (GTP) (EC 1.17.4.2), encoded by U19_RS16425. KEGG R02020; MetaNetX MNXR104073.
- ATP + Thymidine → ADP + dTMP + H+ in the cytosol. Thymidine Kinase (ATP:Thymidine) (EC 2.7.1.145, 2.7.1.21), encoded by U19_RS13985. KEGG R01567; MetaNetX MNXR104885.
- ATP + UMP → ADP + UDP in the cytosol. uridylate kinase (UMP) (EC 2.7.4.22), no gene assigned.
- L-aspartate + GTP + IMP → N6-(1,2-Dicarboxyethyl)-AMP + GDP + 2 H+ + phosphate in the cytosol. Adenylosuccinate Synthase (EC 6.3.4.4), encoded by 1157033.3.2573.peg. Rhea 15756; KEGG R01135; MetaNetX MNXR95495.
- Cytidine + ITP(3-) → CMP + H+ + IDP(3-) in the cytosol. ITPcytidine 5-phosphotransferase (EC 2.7.4.14), encoded by U19_RS10780. MetaNetX MNXR73711.
- ATP + IDP(3-) ⇌ ADP + ITP(3-) in the cytosol. Nucleoside-Diphosphate Kinase (ATP:IDP) (EC 2.7.4.6), encoded by U19_RS10740. Rhea 30350; KEGG R00722; MetaNetX MNXR101941.
- ATP + 2-deoxyadenosine → ADP + dAMP(2-) + H+ in the cytosol. Deoxyadenosine Kinase (EC 2.7.1.145, 2.7.1.74, 2.7.1.76), encoded by (U19_RS06235 or U19_RS06240) and (U19_RS06240 or U19_RS06235). Rhea 23455; KEGG R02089; MetaNetX MNXR97079.
- dAMP(2-) + H2O → 2-deoxyadenosine + phosphate in the cytosol. 5-Nucleotidase (dAMP) (EC 3.1.3.5, 3.1.3.89), encoded by U19_RS17025. Rhea 29374; KEGG R02088; MetaNetX MNXR102036.
- ATP + GMP ⇌ ADP + GDP in the cytosol. Guanylate Kinase (GMP:ATP) (EC 2.7.4.8), encoded by U19_RS09465. Rhea 20783; KEGG R00332; MetaNetX MNXR100144.
- GMP + 2 H+ + NADPH → IMP + NADP+ + Ammonium in the cytosol. GMP Reductase (EC 1.7.1.7), encoded by 1157033.3.1214.peg. Rhea 17188; KEGG R01134; MetaNetX MNXR100382.
- H2O + IMP + NAD+ → H+ + NADH + Xanthosine 5-phosphate in the cytosol. IMP Dehydrogenase (EC 1.1.1.205), encoded by 1157033.3.281_21.peg. Rhea 11711; KEGG R01130; MetaNetX MNXR100830.
- ATP + L-glutamine + H2O + Xanthosine 5-phosphate → AMP + L-glutamate + GMP + 2 H+ + Diphosphate in the cytosol. GMP Synthase (EC 6.3.5.2), encoded by 1157033.3.280_17.peg. Rhea 11683; KEGG R01231; MetaNetX MNXR100384.
- GMP + H2O → Guanosine + phosphate in the cytosol. 5-Nucleotidase (GMP) (EC 3.1.3.5), encoded by U19_RS17025. Rhea 27717; KEGG R01227; MetaNetX MNXR100381.
- Guanosine + H2O → Guanine + D-ribose in the cytosol. Guanosine ribohydrolase (EC 3.2.2.1), encoded by U19_RS04695. MetaNetX MNXR69180.
- H2O + Xanthosine 5-phosphate → phosphate + xanthosine in the cytosol. 5-Nucleotidase (XMP) (EC 3.1.3.5), encoded by U19_RS17025. Rhea 28533; KEGG R02719; MetaNetX MNXR102029.
- H2O + xanthosine → D-ribose + Xanthine in the cytosol. Xanthosine hydrolase (EC 3.2.2.8), encoded by U19_RS04695. MetaNetX MNXR70077.
- dGMP + H2O → Deoxyguanosine + phosphate in the cytosol. 5-Nucleotidase (dGMP) (EC 3.1.3.5, 3.1.3.89), encoded by U19_RS17025. Rhea 29382; KEGG R01968; MetaNetX MNXR102038.
- ATP + Deoxyguanosine → ADP + dGMP + H+ in the cytosol. ATP:Deoxyguanosine 5-Phosphotransferase (EC 2.7.1.113), encoded by (U19_RS06235 or U19_RS06240) and (U19_RS06235 or U19_RS06240). MetaNetX MNXR1527.

Genes: U19_RS08420, U19_RS04215, 1157033.3.2075_17.peg, U19_RS14525, U19_RS08320, U19_RS11185, 1157033.3.2573.peg, U19_RS14025, U19_RS11735, U19_RS10780, U19_RS06235, U19_RS06240, U19_RS09465, U19_RS05750, U19_RS13985, U19_RS04170, U19_RS14080, U19_RS14070, 1157033.3.1214.peg, 1157033.3.280_17.peg, U19_RS04695, 1157033.3.281_21.peg, U19_RS10740, 1157033.3.1343_16.peg, U19_RS17025, U19_RS07090, U19_RS07095, U19_RS07085, U19_RS16425, 1157033.3.1302_20.peg, 1157033.3.2648_20.peg